One subsystem of Lactobacillus rhamnosus strain 308 (Tjmoutinho/Lactobacillus), a genome-scale metabolic model of Lacticaseibacillus rhamnosus: 17 reactions and 17 genes.
The model file names no subsystems; reactions are grouped by the subsystem or pathway that their identifiers have in BiGG, VMH, KEGG or MetaCyc, so a group may be only a fragment of its pathway.

- L-ribulose-5-phosphate ⇌ D-Xylulose5-phosphate in the cytosol. L-ribulose-5-phosphate 4-epimerase (EC 5.1.3.4), encoded by 47715__SBML_DOTXSBML_DOT__peg_._1043.
- ATP + D-Lyxulose ⇌ ADP + H+ + D-Xylulose5-phosphate in the cytosol. ATP:D-xylulose 5-phosphotransferase (EC 2.7.1.17), encoded by 47715__SBML_DOTXSBML_DOT__peg_._2053.
- ATP + D-Ribulose ⇌ ADP + H+ + D-Ribulose5-phosphate in the cytosol. ATP:D-ribulose 5-phosphotransferase (EC 2.7.1.16, 2.7.1.47), encoded by 47715__SBML_DOTXSBML_DOT__peg_._2992 or 47715__SBML_DOTXSBML_DOT__peg_._2993.
- Xylose ⇌ D-Lyxulose in the cytosol. D-xylose aldose-ketose-isomerase (EC 5.3.1.5), encoded by 47715__SBML_DOTXSBML_DOT__peg_._2706.
- UTP + Glucose-1-phosphate ⇌ PPi + UDP-glucose in the cytosol. UTP:alpha-D-glucose-1-phosphate uridylyltransferase (EC 2.7.7.9), encoded by 47715__SBML_DOTXSBML_DOT__peg_._1752.
- ATP + 3-Dehydro-L-gulonate ⇌ ADP + H+ + 3-keto-L-gulonate-6-phosphate in the cytosol. ATP:3-dehydro-L-gulonate 6-phosphotransferase (EC 2.7.1.53), encoded by 47715__SBML_DOTXSBML_DOT__peg_._2492.
- D-Galacturonate ⇌ D-Tagaturonate in the cytosol. D-Galacturonate aldose-ketose-isomerase (EC 5.3.1.12), encoded by 47715__SBML_DOTXSBML_DOT__peg_._783.
- ATP + L-Lyxulose ⇌ ADP + H+ + L-Xylulose 1-phosphate in the cytosol. ATP:L-xylulose 1-phosphotransferase (EC 2.7.1.5), encoded by 47715__SBML_DOTXSBML_DOT__peg_._2567 or 47715__SBML_DOTXSBML_DOT__peg_._2492.
- L-Xylulose 1-phosphate ⇌ Glycerone-phosphate + Glycolaldehyde in the cytosol. L-xylulose 1-phosphate glycolaldehyde-lyase (glycerone-phosphate-forming) (EC 4.1.2.19), encoded by 47715__SBML_DOTXSBML_DOT__peg_._628.
- L-ribulose-5-phosphate ⇌ L-Xylulose 5-phosphate in the cytosol. L-ribulose-5-phosphate 3-epimerase (EC 5.-.-.-, 5.1.3.1, 5.1.3.22), encoded by 47715__SBML_DOTXSBML_DOT__peg_._246 or 47715__SBML_DOTXSBML_DOT__peg_._297.
- ATP + L-Lyxulose ⇌ ADP + H+ + L-Xylulose 5-phosphate in the cytosol. ATP:L-xylulose 5-phosphotransferase (EC 2.7.1.53), encoded by 47715__SBML_DOTXSBML_DOT__peg_._2492.
- NAD + D-Mannonate ⇌ NADH + H+ + D-Fructuronate in the cytosol. D-Mannonate:NAD+ 5-oxidoreductase (EC 1.1.1.57), encoded by 47715__SBML_DOTXSBML_DOT__peg_._781.
- Glucuronate ⇌ D-Fructuronate in the cytosol. D-glucuronate aldose-ketose-isomerase (EC 5.3.1.12), encoded by 47715__SBML_DOTXSBML_DOT__peg_._783.
- NADP + L-Lyxitol ⇌ NADPH + H+ + L-Arabinose in the cytosol. L-Arabitol:NADP+ 1-oxidoreductase (EC 1.1.1.21), encoded by 47715__SBML_DOTXSBML_DOT__peg_._1632.
- L-Arabinose ⇌ L-Ribulose in the cytosol. L-Arabinose aldose-ketose-isomerase (EC 5.3.1.4), encoded by 47715__SBML_DOTXSBML_DOT__peg_._1923.
- D-Mannonate → H2O + 2-keto-3-deoxygluconate in the cytosol. D-mannonate hydro-lyase (EC 4.2.1.8), encoded by 47715__SBML_DOTXSBML_DOT__peg_._782.
- NAD + 2-keto-3-deoxygluconate ⇌ NADH + H+ + 2,5-Diketo-3-deoxy-D-gluconate in the cytosol. 2-Dehydro-3-deoxy-D-gluconate:NAD+ 5-oxidoreductase (EC 1.1.1.125, 1.1.1.127), encoded by 47715__SBML_DOTXSBML_DOT__peg_._3009 or 47715__SBML_DOTXSBML_DOT__peg_._3009.

Subsystem: Pentose and glucuronate interconversions